One subsystem of UTI89 (AuReMe/MeneVal), a genome-scale metabolic model of an organism or community that the file does not name: 7 reactions and 6 genes.

reaction | equation | compartment | EC | gene rule | PMID
3,4-dihydroxy-2-butanone 4-phosphate synthase | D-ribulose 5-phosphate -> H+ + formate + 1-deoxy-L-glycero-tetrulose 4-phosphate | cytosol | - | UTI89_C3483 | -
6,7-Dimethyl-8-(1-D-ribityl)lumazine:6,7-dimethyl-8-(1-D-ribityl) | 5-amino-6-(D-ribitylamino)uracil + 1-deoxy-L-glycero-tetrulose 4-phosphate -> H+ + 6,7-dimethyl-8-(1-D-ribityl)lumazine + phosphate + 2 H2O | cytosol | - | UTI89_C0437 | -
riboflavin synthase alpha chain | H+ + 2 6,7-dimethyl-8-(1-D-ribityl)lumazine -> 5-amino-6-(D-ribitylamino)uracil + riboflavin | cytosol | - | (UTI89_C0437) or (UTI89_C1853) | -
riboflavin biosynthesis protein RibF; riboflavin kinase (flavokinase) | riboflavin + ATP -> FMN + ADP + H+ | cytosol | - | UTI89_C0027 | -
ATP:FMN adenylyltransferase | FMN + H+ + ATP <-> FAD + diphosphate | cytosol | - | UTI89_C0027 | -
3,4-dihydroxy-2-butanone 4-phosphate synthase | 3 H2O + GTP -> 2 H+ + diphosphate + 2,5-diamino-6-(5-phospho-D-ribosylamino)pyrimidin-4(3H)-one + formate | cytosol | - | (UTI89_C1548) or (UTI89_C3483) | -
2,5-diamino-6-(5-phosphoribitylamino)pyrimidin-4(3H)-one deaminase | H+ + 2,5-diamino-6-(5-phospho-D-ribitylamino)pyrimidin-4(3H)-one + H2O -> 5-amino-6-(5-phospho-D-ribitylamino)uracil + ammonium | cytosol | - | UTI89_C0436 | -

Subsystem: flavin biosynthesis III (fungi)